One subsystem of Lreu_final_refined (Lactobacillus_reuteri_MM41A_GEM), a genome-scale metabolic model of Limosilactobacillus reuteri: 15 reactions and 51 genes.
The model file names no subsystems; reactions are grouped by the subsystem or pathway that their identifiers have in BiGG, VMH, KEGG or MetaCyc, so a group may be only a fragment of its pathway.

1. Enolase, EC 4.2.1.11
   D-Glycerate 2-phosphate <=> H2O + Phosphoenolpyruvate  (cytosol)
   Genes: MBLCLPDI_00429 or lp_1920_missing
   Rhea 10164, 10165; KEGG R00658; MetaNetX MNXR97932

2. Pyruvate kinase, EC 2.7.1.40
   ADP + H+ + Phosphoenolpyruvate => ATP + Pyruvate  (cytosol)
   Genes: b1854_missing or MBLCLPDI_00839
   Rhea 18160, 18157; KEGG R00200; MetaNetX MNXR103371

3. L-lactate dehydrogenase, EC 1.1.1.27
   L-Lactate + NAD+ <=> H+ + NADH + Pyruvate  (cytosol)
   Genes: (LLMG_RS07210_missing or LLMG_RS02010_missing or MBLCLPDI_00803) or (MBLCLPDI_01407 or MBLCLPDI_00210 or MBLCLPDI_00802 or MBLCLPDI_00993 or MBLCLPDI_02068 or MBLCLPDI_00803 or (MBLCLPDI_00404 and MBLCLPDI_00405 and MBLCLPDI_00406))
   Rhea 23446, 23445; KEGG R00703; MetaNetX MNXR101040

4. Pyruvate dehydrogenase, EC 1.2.1.51, 1.2.4.1, 2.3.1.12, 1.8.1.4, 1.2.1.-
   CoA + NAD+ + Pyruvate => Acetyl-CoA + CO2 + NADH  (cytosol)
   Genes: (MBLCLPDI_00715 and MBLCLPDI_00714 and MBLCLPDI_00713 and MBLCLPDI_00716) or (MBLCLPDI_00716 and MBLCLPDI_00715 and b0114_missing)
   Rhea 28042, 28045; KEGG R00209; MetaNetX MNXR102425

5. Glucose-1-phosphatase, EC 3.1.3.10
   D-Glucose 1-phosphate + H2O => D-Glucose + Phosphate  (cytosol)
   Genes: b3885_missing or b2293_missing or MBLCLPDI_00241
   Rhea 19934, 19933; KEGG R00304; MetaNetX MNXR99844

6. Hexokinase (D-glucose:ATP), EC 2.7.1.1, 2.7.1.2
   ATP + D-Glucose => ADP + D-Glucose 6-phosphate + H+  (cytosol)
   Genes: MBLCLPDI_01341
   Rhea 17828, 17825; KEGG R00299; MetaNetX MNXR100612

7. Glucose-6-phosphate phosphatase, EC 3.1.3.58, 3.1.3.9
   D-Glucose 6-phosphate + H2O => D-Glucose + Phosphate  (cytosol)
   Genes: b3826_missing or MBLCLPDI_00595 or b2293_missing
   Rhea 16689, 16690; KEGG R00303; MetaNetX MNXR99912

8. Glucose-6-phosphate isomerase, EC 5.3.1.9
   D-Glucose 6-phosphate <=> D-Fructose 6-phosphate  (cytosol)
   Genes: MBLCLPDI_00462
   MetaNetX MNXR102535

9. Phosphofructokinase, PfkB, EC 2.7.1.11
   ATP + D-Fructose 6-phosphate => ADP + D-Fructose 1,6-bisphosphate + H+  (cytosol)
   Genes: MBLCLPDI_00445
   Rhea 16109, 16111; MetaNetX MNXR102507

10. Fructose-bisphosphate aldolase, EC 4.1.2.13
   D-Fructose 1,6-bisphosphate <=> Dihydroxyacetone phosphate + Glyceraldehyde 3-phosphate  (cytosol)
   Genes: MBLCLPDI_00256
   Rhea 14729, 14730; KEGG R01068; MetaNetX MNXR99459

11. Triose-phosphate isomerase, EC 5.3.1.1
   Dihydroxyacetone phosphate <=> Glyceraldehyde 3-phosphate  (cytosol)
   Genes: MBLCLPDI_00255 or MBLCLPDI_00185 or MBLCLPDI_00428
   Rhea 18587, 18585; KEGG R01015; MetaNetX MNXR104918

12. Glyceraldehyde-3-phosphate dehydrogenase, EC 1.2.1.12, 1.2.1.59
   Glyceraldehyde 3-phosphate + NAD+ + Phosphate <=> 3-Phospho-D-glyceroyl phosphate + H+ + NADH  (cytosol)
   Genes: LLMG_RS02785_missing or MBLCLPDI_00426
   Rhea 10300, 10301; KEGG R01061; MetaNetX MNXR100040

13. Phosphoglycerate kinase, EC 2.7.2.3
   3-Phospho-D-glycerate + ATP <=> 3-Phospho-D-glyceroyl phosphate + ADP  (cytosol)
   Genes: MBLCLPDI_00427
   Rhea 14801, 14802; KEGG R01512; MetaNetX MNXR102538

14. Fructose-bisphosphatase, EC 3.1.3.11
   D-Fructose 1,6-bisphosphate + H2O => D-Fructose 6-phosphate + Phosphate  (cytosol)
   Genes: b2930_missing or b4232_missing or b3925_missing or MBLCLPDI_00241
   Rhea 11064, 11065; MetaNetX MNXR99465

15. Phosphoglycerate mutase, EC 5.4.2.11, 5.4.2.1, 5.4.2.12
   D-Glycerate 2-phosphate <=> 3-Phospho-D-glycerate  (cytosol)
   Genes: (((MBLCLPDI_00688 or MBLCLPDI_00152 or LLMG_RS07955_missing) or (MBLCLPDI_00152 or b3612_missing)) or (MBLCLPDI_00257 or MBLCLPDI_01783 or MBLCLPDI_00688 or MBLCLPDI_00152 or MBLCLPDI_00318 or MBLCLPDI_01886 or MBLCLPDI_01997)) or (MBLCLPDI_01886 or lp_0900_missing or MBLCLPDI_01997 or lp_1785_missing or MBLCLPDI_00688 or lp_2785_missing or lp_2868_missing or MBLCLPDI_00152 or MBLCLPDI_00318)
   Rhea 15902, 15901; KEGG R01518; MetaNetX MNXR102547

Genes: MBLCLPDI_00429, lp_1920_missing, MBLCLPDI_00256, b2930_missing, b4232_missing, b3925_missing, MBLCLPDI_00241, b3885_missing, b2293_missing, b3826_missing, MBLCLPDI_00595, LLMG_RS02785_missing, MBLCLPDI_00426, MBLCLPDI_01341, LLMG_RS07210_missing, LLMG_RS02010_missing, MBLCLPDI_00803, MBLCLPDI_01407, MBLCLPDI_00210, MBLCLPDI_00802, MBLCLPDI_00993, MBLCLPDI_02068, MBLCLPDI_00404, MBLCLPDI_00405, MBLCLPDI_00406, MBLCLPDI_00715, MBLCLPDI_00714, MBLCLPDI_00713, MBLCLPDI_00716, b0114_missing, MBLCLPDI_00445, MBLCLPDI_00462, MBLCLPDI_00427, MBLCLPDI_00688, MBLCLPDI_00152, LLMG_RS07955_missing, b3612_missing, MBLCLPDI_00257, MBLCLPDI_01783, MBLCLPDI_00318, MBLCLPDI_01886, MBLCLPDI_01997, lp_0900_missing, lp_1785_missing, lp_2785_missing, lp_2868_missing, b1854_missing, MBLCLPDI_00839, MBLCLPDI_00255, MBLCLPDI_00185, MBLCLPDI_00428

Subsystem: Glycolysis / Gluconeogenesis